AGORA2 Streptococcus mutans TCI 173: Inositol phosphate metabolism
Organism: Streptococcus mutans TCI 173
6 reactions and 6 genes.

reaction | equation | compartment | EC | gene rule | PMID
HMR_6568: ATP:1D-Myo-Inositol-1, 3, 4, 6-Tetrakisphosphate 5-Phosphotransferase | ATP + myo-inositol 1,3,4,6-tetrakisphosphate(8-) → ADP + H+ + myo-inositol 1,3,4,5,6-pentakisphosphate(10-) | cytosol | 2.7.1.140 | WP_002262465.1 or K97_RS0100510 or K97_RS0106595 | -
MINOHPPH: myo-Inositol-hexakisphosphate 6-phosphohydrolase | H2O + myo-inositol hexakisphosphate(12-) ⇌ myo-inositol 1,3,4,5,6-pentakisphosphate(10-) + phosphate | cytosol | - | K97_RS0105635 | -
MI1PP: Myo-Inositol 1-Phosphatase | H2O + 1D-myo-inositol 1-phosphate(2-) → myo-inositol + phosphate | cytosol | 3.1.3.25 | K97_RS0105065 | -
MI3PP: Myo-Inositol 3-Phosphatase | H2O + 1D-myo-inositol 3-phosphate(2-) → myo-inositol + phosphate | cytosol | 3.1.3.25 | K97_RS0105065 | -
MI4PP: Myo-Inositol 4-Phosphatase | H2O + 1D-myo-inositol 4-phosphate(2-) → myo-inositol + phosphate | cytosol | 3.1.3.25 | K97_RS0105065 | -
PMIPPT: ATP:1-phosphatidyl-1D-myo-inositol-4-phosphate 5-phosphotransferase | ATP + 1-phosphatidyl-1D-myo-inositol 4-phosphate(3-) ⇌ ADP + H+ + phosphatidylinositol 4,5-bisphosphate | cytosol | - | I6L88_RS05300 [WP_002264792.1] | -